A KEGG organism pathway
Organism: Escherichia coli O18:K1:H7 IHE3034 (ExPEC) (Prokaryotes > Bacteria > Enterobacteria > Escherichia)
The steps and any description are KEGG's general ones. This genome's genes are matched to them by orthology.

Genes:
- ECOK1_1737: oxidoreductase, short chain dehydrogenase/reductase family [K00076; EC 1.1.1.159]

Name of this pathway: Secondary bile acid biosynthesis - Escherichia coli O18:K1:H7 IHE3034 (ExPEC)
KEGG pathway eih00121
Class: Metabolism > Lipid metabolism
